Model Exported from COBRA Toolbox (gksuraishkumar/SPUM): Amino acid metabolism (part 1 of 8)
Organism: an organism or community that the file does not name
1139 reactions and 797 genes.

1. butanal:NAD+ oxidoreductase (CoA-acylating) (bm00016), EC 1.2.1.10
   NAD+ + Butanal + CoA ⇌ NADH + H+ + Butanoyl-CoA  (cytoplasm)
   Genes: COBRAProtein24 [BMD_3573]

2. acetyl-CoA C-acetyltransferase (atoB)/acetyl-CoA acyltransferase (fadA) (bm00497), EC 2.3.1.9, 2.3.1.16
   CoA + 3-Oxohexanoyl-CoA ⇌ Butanoyl-CoA + Acetyl-CoA  (cytoplasm)
   Genes: COBRAProtein478 [BMD_5171] or COBRAProtein477 [BMD_4393] or COBRAProtein476 [BMD_2484] or COBRAProtein475 [BMD_2333] or COBRAProtein112 [BMD_4991]

3. acetaldehyde:NAD+ oxidoreductase (CoA-acetylating) (bm00017), EC 1.2.1.10
   NAD+ + CoA + Acetaldehyde ⇌ NADH + H+ + Acetyl-CoA  (cytoplasm)
   Genes: COBRAProtein24 [BMD_3573]

4. glycine C-acetyltransferase (bm00038), EC 2.3.1.29
   Acetyl-CoA + Glycine ⇌ CoA + L-2-Amino-3-oxobutanoicacid  (cytoplasm)
   Genes: COBRAProtein53 [BMD_1540]

5. serine O-acetyltransferase (bm00043), EC 2.3.1.30
   Acetyl-CoA + L-Serine ⇌ CoA + O-Acetyl-L-serine  (cytoplasm)
   Genes: COBRAProtein60 [BMD_0112] or COBRAProtein61 [BMD_1111]

6. cysteine synthase A (cysK) (bm00044), EC 2.5.1.47
   O-Acetyl-L-serine + Hydrogensulfide → H+ + Acetate + L-Cysteine  (cytoplasm)
   Genes: COBRAProtein63 [BMD_4826] or COBRAProtein62 [BMD_0092]

7. N6-Acetyl-LL-2,6-diaminoheptanedioate amidohydrolase (bm00118), EC 3.5.1.47
   H2O + N6-Acetyl-LL-2,6-diaminoheptanedioate ⇌ Acetate + LL-2,6-Diaminoheptanedioate  (cytoplasm)
   Genes: COBRAProtein124 [BMD_1311]

8. acetylornithine deacetylase (bm00126), EC 3.5.1.16
   H2O + N-Acetylornithine ⇌ Acetate + L-Ornithine  (cytoplasm)
   Genes: COBRAProtein134 [BMD_4027]

9. acetyl-CoA synthetase (acs) (bm00279), EC 6.2.1.1
   ATP + CoA + Acetate → AMP + Diphosphate + Acetyl-CoA  (cytoplasm)
   Genes: COBRAProtein261 [BMD_4798] or COBRAProtein260 [BMD_2437]

10. 2-isopropylmalate synthase (leuA) (bm00091), EC 2.3.3.13
   H2O + Acetyl-CoA + 3-Methyl-2-oxobutanoicacid → H+ + CoA + (2S)-2-Isopropylmalate  (cytoplasm)
   Genes: COBRAProtein108 [BMD_4683]

11. 3-isopropylmalate/(R)-2-methylmalate dehydratase (leuC and leuD) (bm00092), EC 4.2.1.33
   (2S)-2-Isopropylmalate ⇌ H2O + 2-Isopropylmaleate  (cytoplasm)
   Genes: COBRAProtein95 [BMD_4681] and COBRAProtein94 [BMD_4680]

12. 3-isopropylmalate/(R)-2-methylmalate dehydratase (leuC and leuD) (bm00093), EC 4.2.1.33
   H2O + 2-Isopropylmaleate ⇌ (2R,3S)-3-Isopropylmalate  (cytoplasm)
   Genes: COBRAProtein95 [BMD_4681] and COBRAProtein94 [BMD_4680]

13. 3-isopropylmalate dehydrogenase (leuB) (bm00094), EC 1.1.1.85
   NAD+ + (2R,3S)-3-Isopropylmalate → NADH + H+ + (2S)-2-Isopropyl-3-oxosuccinate  (cytoplasm)
   Genes: COBRAProtein97 [BMD_4682] or COBRAProtein96 [BMD_1601]
   Evidence: PMID 670223

14. spontaneous (bm00095)
   H+ + (2S)-2-Isopropyl-3-oxosuccinate → CO2 + 4-Methyl-2-oxopentanoate  (cytoplasm)

15. branched-chain amino acid aminotransferase (bm00096), EC 2.6.1.42
   L-Glutamate + 4-Methyl-2-oxopentanoate ⇌ 2-Oxoglutarate + L-Leucine  (cytoplasm)
   Genes: COBRAProtein105 [BMD_2502]
   Evidence: PMID 670223

16. aspartate aminotransferase (aspB) (bm00006), EC 2.6.1.1
   L-Aspartate + 2-Oxoglutarate ⇌ L-Glutamate + Oxaloacetate  (cytoplasm)
   Genes: COBRAProtein10 [BMD_1378]

17. 4-aminobutyrate aminotransferase (gabT) / (S)-3-amino-2-methylpropionate transaminase (puuE) (bm00009), EC 2.6.1.19
   2-Oxoglutarate + 4-Aminobutanoate ⇌ L-Glutamate + Succinatesemialdehyde  (cytoplasm)
   Genes: COBRAProtein16 [BMD_4063] or COBRAProtein15 [BMD_2335] or COBRAProtein13 [BMD_0945] or COBRAProtein14 [BMD_1076]

18. glutamate dehydrogenase (NAD) (gudB, rocG) (bm00011), EC 1.4.1.4
   NAD+ + H2O + L-Glutamate → Ammonia + NADH + H+ + 2-Oxoglutarate  (cytoplasm)
   Genes: COBRAProtein20 [BMD_4340] or COBRAProtein19 [BMD_2413]
   Evidence: PMID 28736, 99144, 6806243

19. phosphoserine aminotransferase (bm00032), EC 2.6.1.52
   L-Glutamate + 3-Phosphonooxypyruvate ⇌ 2-Oxoglutarate + O-Phospho-L-serine  (cytoplasm)
   Genes: COBRAProtein45 [BMD_0588]

20. phosphoserine phosphatase (rsbP) (bm00033), EC 3.1.3.3
   H2O + O-Phospho-L-serine → Orthophosphate + L-Serine  (cytoplasm)
   Genes: COBRAProtein48 [BMD_1529] or COBRAProtein46 [BMD_0226] or COBRAProtein47 [BMD_0230]

21. L-serine dehydratase (sdaA) or threonine dehydratase ( ilvA, tdcB) (bm00034), EC 4.3.1.17, 4.3.1.19
   L-Serine → Pyruvate + Ammonia  (cytoplasm)
   Genes: (COBRAProtein50 [BMD_4214] and COBRAProtein49 [BMD_4213]) or COBRAProtein42 [BMD_4043]

22. acetolactate synthase (bm00077), EC 2.2.1.6
   2 Pyruvate + H+ → CO2 + (S)-2-Acetolactate  (cytoplasm)

23. ketol-acid reductoisomerase (bm00080), EC 1.1.1.86
   (S)-2-Acetolactate ⇌ 3-Hydroxy-3-methyl-2-oxobutanoicacid  (cytoplasm)
   Genes: COBRAProtein103 [BMD_4684]

24. ketol-acid reductoisomerase (bm00082), EC 1.1.1.86
   H+ + NADPH + 3-Hydroxy-3-methyl-2-oxobutanoicacid ⇌ NADP+ + 2,3-dihydroxy-3-methylbutanoicacid  (cytoplasm)
   Genes: COBRAProtein103 [BMD_4684]

25. dihydroxy-acid dehydratase III (bm00085), EC 4.2.1.9
   2,3-dihydroxy-3-methylbutanoicacid → H2O + 3-Methyl-2-oxobutanoicacid  (cytoplasm)
   Genes: COBRAProtein104 [BMD_2497]

26. L-valine:2-oxoglutarate aminotransferase (bm00088), EC 2.6.1.42
   L-Glutamate + 3-Methyl-2-oxobutanoicacid ⇌ 2-Oxoglutarate + L-Valine  (cytoplasm)
   Genes: COBRAProtein105 [BMD_2502]

27. aspartate aminotransferase (bm00045), EC 2.6.1.1
   2-Oxoglutarate + L-Cysteine ⇌ L-Glutamate + Mercaptopyruvate  (cytoplasm)
   Genes: COBRAProtein10 [BMD_1378]

28. glutamate dehydrogenase(NADP) (bm00020), EC 1.4.1.4
   H2O + L-Glutamate + NADP+ → Ammonia + H+ + 2-Oxoglutarate + NADPH  (cytoplasm)
   Genes: COBRAProtein26 [BMD_1700] Closed in the default model.

29. branched-chain amino acid aminotransferase (bm00086), EC 2.6.1.42
   L-Glutamate + (S)-3-Methyl-2-oxopentanoicacid ⇌ 2-Oxoglutarate + L-Isoleucine  (cytoplasm)
   Genes: COBRAProtein105 [BMD_2502]

30. acetylornithine aminotransferase (bm00125), EC 2.6.1.11
   L-Glutamate + N-Acetyl-L-glutamate5-semialdehyde ⇌ 2-Oxoglutarate + N-Acetylornithine  (cytoplasm)
   Genes: COBRAProtein133 [BMD_0681]

31. ornithine-oxo-acid transaminase (bm00136), EC 2.6.1.13
   2-Oxoglutarate + L-Ornithine → L-Glutamate + L-Glutamate 5-semialdehyde  (cytoplasm)
   Genes: COBRAProtein144 [BMD_0663]

32. 1-pyrroline-5-carboxylate dehydrogenase (putA) (bm00137), EC 1.2.1.88
   NAD+ + H2O + L-Glutamate 5-semialdehyde ⇌ NADH + 2 H+ + L-Glutamate  (cytoplasm)
   Genes: COBRAProtein146 [BMD_3813] or COBRAProtein145 [BMD_0662]
   Evidence: PMID 6420390, 15927046

33. diaminobutyrate-2-oxoglutarate transaminase (bm00027), EC 2.6.1.76
   L-Glutamate + L-Aspartate4-semialdehyde → 2-Oxoglutarate + L-2,4-Diaminobutanoate  (cytoplasm)
   Genes: COBRAProtein38 [BMD_4054]

34. aspartate aminotransferase (bm00153), EC 2.6.1.1
   2-Oxoglutarate + L-erythro-4-Hydroxyglutamate → L-Glutamate + D-4-Hydroxy-2-oxoglutarate  (cytoplasm)
   Genes: COBRAProtein10 [BMD_1378]

35. aminotransferase (patA) (bm00116), EC 2.6.1.0
   L-Glutamate + N-Acetyl-L-2-amino-6-oxopimelate → 2-Oxoglutarate + N6-Acetyl-LL-2,6-diaminoheptanedioate  (cytoplasm)
   Genes: COBRAProtein122 [BMD_1292]

36. histidinol-phosphate aminotransferase (hisC) (bm00166), EC 2.6.1.9
   L-Glutamate + 3-(Imidazol-4-yl)-2-oxopropylphosphate ⇌ 2-Oxoglutarate + L-Histidinolphosphate  (cytoplasm)
   Genes: COBRAProtein170 [BMD_4304]

37. histidinol-phosphate aminotransferase (hisC)/aspartate aminotransferase (aspB) (bm00188), EC 2.6.1.9, 2.6.1.1
   L-Glutamate + Phenylpyruvate ⇌ 2-Oxoglutarate + L-Phenylalanine  (cytoplasm)
   Genes: COBRAProtein170 [BMD_4304] or COBRAProtein10 [BMD_1378]

38. histidinol-phosphate aminotransferase (hisC)/aspartate aminotransferase (aspB) (bm00190), EC 2.6.1.9, 2.6.1.1
   L-Glutamate + 3-(4-Hydroxyphenyl)pyruvate ⇌ 2-Oxoglutarate + L-Tyrosine  (cytoplasm)
   Genes: COBRAProtein170 [BMD_4304] or COBRAProtein10 [BMD_1378]

39. D-alanine transaminase (bm00191), EC 2.6.1.21
   Phenylpyruvate + D-Glutamate ⇌ 2-Oxoglutarate + D-Phenylalanine  (cytoplasm)
   Genes: COBRAProtein158 [BMD_4023]

40. aminotransferase (bm00212), EC 2.6.1.0
   L-Glutamate + 4-Methylthio-2-oxobutanoicacid ⇌ 2-Oxoglutarate + L-Methionine  (cytoplasm)
   Genes: COBRAProtein222 [BMD_4934] or COBRAProtein221 [BMD_4403]

41. ornithine-oxo-acid transaminase (bm00216), EC 2.6.1.13
   2-Oxoglutarate + L-Ornithine → H2O + H+ + L-Glutamate + 3,4-Dihydro-2H-Pyrrole-2-carboxylate  (cytoplasm)
   Genes: COBRAProtein144 [BMD_0663] Closed in the default model.

42. glutamate N-acetyltransferase / amino-acid N-acetyltransferase (bm00127), EC 2.3.1.35
   L-Glutamate + N-Acetylornithine ⇌ N-Acetyl-L-glutamate + L-Ornithine  (cytoplasm)
   Genes: COBRAProtein130 [BMD_0679]

43. acetylglutamate kinase (bm00123), EC 2.7.2.8
   ATP + N-Acetyl-L-glutamate → ADP + N-Acetyl-L-glutamate5-phosphate  (cytoplasm)
   Genes: COBRAProtein131 [BMD_0680]

44. N-acetyl-gamma-glutamyl-phosphate reductase (bm00124), EC 1.2.1.38
   H+ + NADPH + N-Acetyl-L-glutamate5-phosphate → NADP+ + Orthophosphate + N-Acetyl-L-glutamate5-semialdehyde  (cytoplasm)
   Genes: COBRAProtein132 [BMD_0678]

45. ornithine carbamoyltransferase (bm00128), EC 2.1.3.3
   Carbamoylphosphate + L-Ornithine ⇌ H+ + Orthophosphate + L-Citrulline  (cytoplasm)
   Genes: COBRAProtein135 [BMD_0684]

46. argininosuccinate synthase (argG) (bm00129), EC 6.3.4.5
   L-Aspartate + ATP + L-Citrulline → H+ + AMP + Diphosphate + N-(L-Arginino)succinate  (cytoplasm)
   Genes: COBRAProtein136 [BMD_4776]

47. argininosuccinate lyase (argH) (bm00130), EC 4.3.2.1
   N-(L-Arginino)succinate ⇌ Fumarate + L-Arginine  (cytoplasm)
   Genes: COBRAProtein137 [BMD_4775]

48. arginase (rocF) (bm00131), EC 3.5.3.1
   H2O + L-Arginine → L-Ornithine + Urea  (cytoplasm)
   Genes: COBRAProtein139 [BMD_3891] or COBRAProtein138 [BMD_0185]

49. agmatinase (speB) (bm00158), EC 3.5.3.11
   Putrescine + Urea ⇌ H2O + Agmatine  (cytoplasm)
   Genes: COBRAProtein162 [BMD_5177] or COBRAProtein161 [BMD_2214]

50. urease (bm00869), EC 3.5.1.5
   H2O + 2 H+ + Urea → 2 Ammonia + CO2  (cytoplasm)
   Genes: COBRAProtein697 [BMD_2991] and COBRAProtein696 [BMD_2990] and COBRAProtein695 [BMD_2989]

51. Rt_bm00997
   Urea [extracellular] ⇌ Urea [cytoplasm]

52. L-arginine transport in via proton symport (Rt_bm01069)
   H+_e [extracellular] + L-Arginine_e [extracellular] ⇌ H+ [cytoplasm] + L-Arginine [cytoplasm]
   Genes: COBRAProtein942 [BMD_2806] or COBRAProtein937 [BMD_1577] or COBRAProtein938 [BMD_2021] or COBRAProtein939 [BMD_2022] or COBRAProtein936 [BMD_1576] or COBRAProtein935 [BMD_1575] or COBRAProtein940 [BMD_2023] or COBRAProtein941 [BMD_2024]

53. biomass
   0.25915 L-Alanine + 0.01567 NAD+ + 56.82 H2O + 0.143721 L-Aspartate + 56.8905 ATP + 0.25287 L-Glutamine + 0.00452 AMP + 0.14373 L-Asparagine + 0.25287 L-Glutamate + 0.00091 NADP+ + 0.0002 NADPH + 0.18095 L-Threonine + 0.20994 L-Serine + 0.396288 Glycine + 0.05504 L-Cysteine + 0.11005 L-Methionine + 0.26204 L-Isoleucine + 0.29797 L-Valine + 0.33635 L-Leucine + 0.31373 L-Lysine + 0.14372 L-Arginine + 0.156032 L-Proline + 0.079349 L-Histidine + 0.05277 L-Tryptophan + 0.17083 L-Phenylalanine + 0.10761 L-Tyrosine + 0.05183 UTP + 0.07836 GTP + 0.00023 Menaquinol8 + 0.0493 CTP + 0.00099 CMP + 0.00036 10-Formyltetrahydrofolate + 0.00336 Fe3+ + 0.00019 GDP + 0.00051 GMP + 0.01443 dATP + 0.00923 dGTP + 0.00025 CDP + 0.00923 dCTP + 0.01443 dTTP + 0.0312 Calcium + 0.3886 Potassium + 0.0992 Magnesium + 0.07373 Lipid composition of B. subtilis + 0.00194 Lipoteichoic acid content + 0.2716 Cell wall of B. subtilis → 56.82 H+ + 0.28628 Diphosphate + 56.82 ADP + 56.8058 Orthophosphate  (cytoplasm)

54. succinate:acceptor oxidoreductase (bm00293), EC 1.3.5.1, 1.3.5.4
   Succinate + FAD ⇌ Fumarate + FADH2  (cytoplasm)
   Genes: COBRAProtein280 [BMD_4711] and COBRAProtein279 [BMD_4710] and COBRAProtein278 [BMD_4709]
   Evidence: PMID 2450541, 193830, 9741972, 17086410

55. fumarate hydratase (bm00294), EC 4.2.1.2
   H2O + Fumarate ⇌ (S)-Malate  (cytoplasm)
   Genes: COBRAProtein282 [BMD_2279] or COBRAProtein281 [BMD_0387]
   Evidence: PMID 3118900, 3122782, 8425537, 13620658

56. malate dehydrogenase (bm00295), EC 1.1.1.37
   NAD+ + (S)-Malate ⇌ NADH + H+ + Oxaloacetate  (cytoplasm)
   Genes: COBRAProtein284 [BMD_4754] or COBRAProtein283 [BMD_3656]

57. D-alanine transaminase (bm00154), EC 2.6.1.21
   Oxaloacetate + L-erythro-4-Hydroxyglutamate → D-4-Hydroxy-2-oxoglutarate + D-Aspartate  (cytoplasm)
   Genes: COBRAProtein158 [BMD_4023]

58. phosphoenolpyruvate carboxykinase (bm00282), EC 4.1.1.49
   ATP + Oxaloacetate → CO2 + ADP + Phosphoenolpyruvate  (cytoplasm)
   Genes: COBRAProtein267 [BMD_4848]

59. 3-deoxy-7-phosphoheptulonate synthase (aroA) (bm00172), EC 2.5.1.54
   H2O + Phosphoenolpyruvate + D-Erythrose4-phosphate ⇌ Orthophosphate + 2-Dehydro-3-deoxy-D-arabino-heptonate7-phosphate  (cytoplasm)
   Genes: COBRAProtein182 [BMD_4805] or COBRAProtein181 [BMD_3030]

60. 3-dehydroquinate synthase (aroC) (bm00173), EC 4.2.3.4
   2-Dehydro-3-deoxy-D-arabino-heptonate7-phosphate ⇌ Orthophosphate + 3-Dehydroquinate  (cytoplasm)
   Genes: COBRAProtein183 [BMD_4311]

61. 3-dehydroquinate dehydratase I/II (bm00174), EC 4.2.1.10
   3-Dehydroquinate ⇌ H2O + 3-Dehydroshikimate  (cytoplasm)
   Genes: COBRAProtein186 [BMD_4460] or COBRAProtein184 [BMD_0955] or COBRAProtein185 [BMD_3605]

62. 3-phosphoshikimate 1-carboxyvinyltransferase (aroA) (bm00177), EC 2.5.1.19
   Phosphoenolpyruvate + Shikimate3-phosphate ⇌ Orthophosphate + 5-O-(1-Carboxyvinyl)-3-phosphoshikimate  (cytoplasm)
   Genes: COBRAProtein190 [BMD_4302] or COBRAProtein189 [BMD_3027]

63. chorismate synthase (bm00178), EC 4.2.3.5
   5-O-(1-Carboxyvinyl)-3-phosphoshikimate → Orthophosphate + Chorismate  (cytoplasm)
   Genes: COBRAProtein192 [BMD_4312] or COBRAProtein191 [BMD_3029]

64. 3-deoxy-7-phosphoheptulonate synthase / chorismate mutase (aroG, aroA) (bm00186), EC 5.4.99.5
   Chorismate → Prephenate  (cytoplasm)
   Genes: COBRAProtein182 [BMD_4805] or COBRAProtein200 [BMD_4642] or COBRAProtein181 [BMD_3030]

65. prephenate hydro-lyase (decarboxylating; phenylpyruvate-forming) (bm00187), EC 4.2.1.51
   H+ + Prephenate → H2O + CO2 + Phenylpyruvate  (cytoplasm)
   Genes: COBRAProtein201 [BMD_4641]

66. prephenate dehydrogenase (tyrA2) (bm00189), EC 1.3.1.12
   NAD+ + Prephenate → NADH + CO2 + 3-(4-Hydroxyphenyl)pyruvate  (cytoplasm)
   Genes: COBRAProtein202 [BMD_4303]

67. anthranilate synthase component I (bm00213), EC 4.1.3.27
   Ammonia + Chorismate ⇌ H2O + Pyruvate + H+ + Anthranilate  (cytoplasm)
   Genes: COBRAProtein193 [BMD_4310]

68. anthranilate synthase component I (bm00179), EC 4.1.3.27
   Pyruvate + H+ + L-Glutamate + Anthranilate → L-Glutamine + Chorismate  (cytoplasm)
   Genes: COBRAProtein193 [BMD_4310]

69. para-aminobenzoate synthetase (bm00706), EC 2.6.1.85
   L-Glutamine + Chorismate → L-Glutamate + 4-Amino-4-deoxychorismate  (cytoplasm)
   Genes: COBRAProtein591 [BMD_0094] and COBRAProtein590 [BMD_0093]

70. 4-amino-4-deoxychorismate pyruvate-lyase (bm00707), EC 4.1.3.38
   4-Amino-4-deoxychorismate → Pyruvate + H+ + 4-Aminobenzoate  (cytoplasm)
   Genes: COBRAProtein592 [BMD_0095]

71. dihydropteroate synthase (folP) (bm00708), EC 2.5.1.15
   2-Amino-4-hydroxy-6-hydroxymethyl-7,8-dihydropteridine + 4-Aminobenzoate → H2O + Dihydropteroate  (cytoplasm)
   Genes: COBRAProtein593 [BMD_0823]

72. dihydrofolate synthase / folylpolyglutamate synthase (bm00710), EC 6.3.2.12, 6.3.2.17
   ATP + L-Glutamate + Dihydropteroate → H+ + ADP + Orthophosphate + Dihydrofolate  (cytoplasm)
   Genes: COBRAProtein594 [BMD_4662]

73. dihydrofolate reductase (bm00711), EC 1.5.1.3
   NADP+ + Dihydrofolate ⇌ H+ + NADPH + Folate  (cytoplasm)
   Genes: COBRAProtein595 [BMD_4044]

74. dihydrofolate reductase (bm00712), EC 1.5.1.3
   H+ + NADPH + Dihydrofolate ⇌ NADP+ + Tetrahydrofolate  (cytoplasm)
   Genes: COBRAProtein595 [BMD_4044]

75. glycine hydroxymethyltransferase (bm00037), EC 2.1.2.1
   L-Serine + Tetrahydrofolate ⇌ H2O + Glycine + 5,10-Methylenetetrahydrofolate  (cytoplasm)
   Genes: COBRAProtein52 [BMD_5146]

76. glycine dehydrogenase (bm00039), EC 1.4.4.2
   H+ + Glycine + Lipoylprotein → CO2 + S-Aminomethyldihydrolipoylprotein  (cytoplasm)
   Genes: COBRAProtein55 [BMD_4470] and COBRAProtein54 [BMD_4469]

77. aminomethyltransferase (bm00040), EC 2.1.2.10
   Tetrahydrofolate + S-Aminomethyldihydrolipoylprotein → Ammonia + 5,10-Methylenetetrahydrofolate + Dihydrolipoylprotein  (cytoplasm)
   Genes: COBRAProtein56 [BMD_4471]

78. dihydrolipoamide dehydrogenase (bm00041), EC 1.8.1.4
   NAD+ + Dihydrolipoylprotein → NADH + H+ + Lipoylprotein  (cytoplasm)
   Genes: COBRAProtein59 [BMD_4426] or COBRAProtein58 [BMD_1875] or COBRAProtein57 [BMD_1329]

79. 3-methyl-2-oxobutanoate hydroxymethyltransferase (bm00670), EC 2.1.2.11
   H2O + 5,10-Methylenetetrahydrofolate + 3-Methyl-2-oxobutanoicacid → Tetrahydrofolate + 2-Dehydropantoate  (cytoplasm)
   Genes: COBRAProtein554 [BMD_1371]

80. 2-dehydropantoate 2-reductase (panE, apbA) (bm00671), EC 1.1.1.169
   H+ + NADPH + 2-Dehydropantoate → NADP+ + (R)-Pantoate  (cytoplasm)
   Genes: COBRAProtein557 [BMD_4274] or COBRAProtein555 [BMD_1962] or COBRAProtein556 [BMD_3607]

81. pantoate-beta-alanine ligase (bm00673), EC 6.3.2.1
   ATP + beta-Alanine + (R)-Pantoate → H+ + AMP + Diphosphate + Pantothenate  (cytoplasm)
   Genes: COBRAProtein559 [BMD_1372]

82. type III pantothenate kinase (bm00674), EC 2.7.1.33
   ATP + Pantothenate → H+ + ADP + D-4-Phosphopantothenate  (cytoplasm)
   Genes: COBRAProtein560 [BMD_0090]

83. phosphopantothenoylcysteine decarboxylase / phosphopantothenate-cysteine ligase (bm00675), EC 6.3.2.5
   L-Cysteine + CTP + D-4-Phosphopantothenate → H+ + Diphosphate + CMP + (R)-4-Phosphopantothenoyl-L-cysteine  (cytoplasm)
   Genes: COBRAProtein561 [BMD_4229]

84. phosphopantothenoylcysteine decarboxylase / phosphopantothenate-cysteine ligase (bm00678), EC 4.1.1.36
   H+ + (R)-4-Phosphopantothenoyl-L-cysteine → CO2 + Pantetheine4-phosphate  (cytoplasm)
   Genes: COBRAProtein561 [BMD_4229]

85. ATP:pantetheine-4'-phosphate adenylyltransferase (bm00679), EC 2.7.7.3
   H+ + ATP + Pantetheine4-phosphate → Diphosphate + Dephospho-CoA  (cytoplasm)
   Genes: COBRAProtein562 [BMD_4287]

86. dephospho-CoA kinase (coaE) (bm00680), EC 2.7.1.24
   ATP + Dephospho-CoA → H+ + CoA + ADP  (cytoplasm)
   Genes: COBRAProtein563 [BMD_4747]

87. phosphopantothenoylcysteine decarboxylase / phosphopantothenate-cysteine ligase (bm00676), EC 6.3.2.5
   ATP + L-Cysteine + D-4-Phosphopantothenate → H+ + AMP + Diphosphate + (R)-4-Phosphopantothenoyl-L-cysteine  (cytoplasm)
   Genes: COBRAProtein561 [BMD_4229]

88. folylpolyglutamate synthase (bm00713), EC 6.3.2.17
   2 H+ + ATP + L-Glutamate + Tetrahydrofolate → ADP + Orthophosphate + Tetrahydrofolyl-[Glu](2)  (cytoplasm)
   Genes: COBRAProtein594 [BMD_4662]

89. folylpolyglutamate synthase (bm00714), EC 6.3.2.17
   ATP + L-Glutamate + Tetrahydrofolyl-[Glu](2) ⇌ ADP + Orthophosphate + Tetrahydrofolyl-[Glu](3)  (cytoplasm)
   Genes: COBRAProtein594 [BMD_4662]

90. Formate:tetrahydrofolate ligase (ADP-forming) (bm00720), EC 6.3.4.3
   ATP + Tetrahydrofolate + Formate → ADP + Orthophosphate + 10-Formyltetrahydrofolate  (cytoplasm)
   Genes: COBRAProtein599 [BMD_1938]

91. methylenetetrahydrofolate dehydrogenase (NADP+) / methenyltetrahydrofolate cyclohydrolase (bm00721), EC 3.5.4.9
   H+ + 10-Formyltetrahydrofolate ⇌ H2O + 5,10-Methenyltetrahydrofolate  (cytoplasm)
   Genes: COBRAProtein600 [BMD_2060]

92. phosphoribosylglycinamide formyltransferase 1 (bm00715), EC 2.1.2.2
   H2O + 5-Phosphoribosylglycinamide + 5,10-Methenyltetrahydrofolate → 2 H+ + Tetrahydrofolate + 5-Phosphoribosyl-N-formylglycinamide  (cytoplasm)
   Genes: COBRAProtein596 [BMD_0280]

93. phosphoribosylglycinamide formyltransferase 1 (bm00800), EC 2.1.2.2
   5-Phosphoribosylglycinamide + 10-Formyltetrahydrofolate ⇌ H+ + Tetrahydrofolate + 5-Phosphoribosyl-N-formylglycinamide  (cytoplasm)
   Genes: COBRAProtein596 [BMD_0280]

94. phosphoribosylformylglycinamidine synthase (bm00801), EC 6.3.5.3
   H2O + ATP + L-Glutamine + 5-Phosphoribosyl-N-formylglycinamide → H+ + L-Glutamate + ADP + Orthophosphate + 2-(Formamido)-N1-(5-phosphoribosyl)acetamidine  (cytoplasm)
   Genes: COBRAProtein662 [BMD_0277] and COBRAProtein661 [BMD_0276] and COBRAProtein660 [BMD_0275]

95. phosphoribosylformylglycinamidine cyclo-ligase (bm00802), EC 6.3.3.1
   ATP + 2-(Formamido)-N1-(5-phosphoribosyl)acetamidine → H+ + ADP + Orthophosphate + Aminoimidazoleribotide  (cytoplasm)
   Genes: COBRAProtein663 [BMD_0279]

96. 5-(carboxyamino)imidazole ribonucleotide mutase (bm00804), EC 6.3.4.18
   ATP + HCO3- + Aminoimidazoleribotide → H+ + ADP + Orthophosphate + 5-Carboxyamino-1-(5-phospho-D-ribosyl)imidazole  (cytoplasm)
   Genes: COBRAProtein665 [BMD_0272]

97. 5-(carboxyamino)imidazole ribonucleotide mutase (bm00803), EC 5.4.99.18
   5-Carboxyamino-1-(5-phospho-D-ribosyl)imidazole ⇌ 1-(5-Phospho-D-ribosyl)-5-amino-4-imidazolecarboxylate  (cytoplasm)
   Genes: COBRAProtein664 [BMD_0271]

98. phosphoribosylaminoimidazole-succinocarboxamide synthase (purC) (bm00805), EC 6.3.2.6
   L-Aspartate + ATP + 1-(5-Phospho-D-ribosyl)-5-amino-4-imidazolecarboxylate ⇌ H+ + ADP + Orthophosphate + 1-(5-Phosphoribosyl)-5-amino-4-(N-succinocarboxamide)-imidazole  (cytoplasm)
   Genes: COBRAProtein666 [BMD_0274]

99. adenylosuccinate lyase (purB) (bm00806), EC 4.3.2.2
   1-(5-Phosphoribosyl)-5-amino-4-(N-succinocarboxamide)-imidazole ⇌ Fumarate + 1-(5-Phosphoribosyl)-5-amino-4-imidazolecarboxamide  (cytoplasm)
   Genes: COBRAProtein667 [BMD_0273]

100. adenine phosphoribosyltransferase (bm00807), EC 2.4.2.7
   Diphosphate + 1-(5-Phosphoribosyl)-5-amino-4-imidazolecarboxamide ⇌ 5-Phospho-alpha-D-ribose1-diphosphate + 5-Amino-4-imidazolecarboxyamide  (cytoplasm)
   Genes: COBRAProtein668 [BMD_4618]

101. ATP phosphoribosyltransferase (bm00160), EC 2.4.2.17
   Diphosphate + Phosphoribosyl-ATP ⇌ ATP + 5-Phospho-alpha-D-ribose1-diphosphate  (cytoplasm)
   Genes: COBRAProtein164 [BMD_5058]

102. anthranilate phosphoribosyltransferase (bm00180), EC 2.4.2.18
   5-Phospho-alpha-D-ribose1-diphosphate + Anthranilate → Diphosphate + N-(5-Phospho-D-ribosyl)anthranilate  (cytoplasm)
   Genes: COBRAProtein195 [BMD_4309] or COBRAProtein194 [BMD_2992]

103. phosphoribosylanthranilate isomerase (bm00181), EC 5.3.1.24
   N-(5-Phospho-D-ribosyl)anthranilate → 1-(2-Carboxyphenylamino)-1-deoxy-D-ribulose5-phosphate  (cytoplasm)
   Genes: COBRAProtein196 [BMD_4307]

104. indole-3-glycerol phosphate synthase (bm00182), EC 4.1.1.48
   H+ + 1-(2-Carboxyphenylamino)-1-deoxy-D-ribulose5-phosphate → H2O + CO2 + Indoleglycerolphosphate  (cytoplasm)
   Genes: COBRAProtein197 [BMD_4308]

105. tryptophan synthase (bm00183), EC 4.2.1.20
   L-Serine + Indoleglycerolphosphate → H2O + D-Glyceraldehyde3-phosphate + L-Tryptophan  (cytoplasm)
   Genes: COBRAProtein198 [BMD_4305] and COBRAProtein199 [BMD_4306]

106. (1S,2R)-1-C-(indol-3-yl)glycerol 3-phosphate D-glyceraldehyde-3-phosphate-lyase (bm00185), EC 4.2.1.20
   Indoleglycerolphosphate ⇌ D-Glyceraldehyde3-phosphate + Indole  (cytoplasm)
   Genes: COBRAProtein198 [BMD_4305] and COBRAProtein199 [BMD_4306]

107. L-serine hydro-lyase (adding indole; L-tryptophan-forming) (bm00184), EC 4.2.1.20
   L-Serine + Indole ⇌ H2O + L-Tryptophan  (cytoplasm)
   Genes: COBRAProtein198 [BMD_4305] and COBRAProtein199 [BMD_4306]

108. L-tryptophan:oxygen 2,3-oxidoreductase (decyclizing) (bm00195), EC 1.13.11.11
   O2 + L-Tryptophan → L-Formylkynurenine  (cytoplasm)
   Genes: COBRAProtein204 [BMD_3568]

109. formylkynurenine hydrolase (bm00196), EC 3.7.1.3
   H2O + L-Formylkynurenine → L-Alanine + H+ + Formylanthranilate  (cytoplasm)
   Genes: COBRAProtein205 [BMD_3566]

110. alanine dehydrogenase (ald) (bm00001), EC 1.4.1.1
   L-Alanine + NAD+ + H2O → Pyruvate + Ammonia + NADH + H+  (cytoplasm)
   Genes: COBRAProtein2 [BMD_5199] or COBRAProtein1 [BMD_4773]
   Evidence: PMID 12375815

111. acetolactate synthase (bm00078), EC 2.2.1.6
   Pyruvate + H+ + 2-Oxobutanoate → CO2 + (S)-2-Aceto-2-hydroxybutanoate  (cytoplasm)

112. ketol-acid reductoisomerase (bm00079), EC 1.1.1.86
   (S)-2-Aceto-2-hydroxybutanoate ⇌ (R)-3-Hydroxy-3-methyl-2-oxopentanoate  (cytoplasm)
   Genes: COBRAProtein103 [BMD_4684]

113. ketol-acid reductoisomerase (bm00081), EC 1.1.1.86
   H+ + NADPH + (R)-3-Hydroxy-3-methyl-2-oxopentanoate ⇌ NADP+ + (R)-2,3-Dihydroxy-3-methylpentanoate  (cytoplasm)
   Genes: COBRAProtein103 [BMD_4684]

114. dihydroxy-acid dehydratase I (bm00083), EC 4.2.1.9
   (R)-2,3-Dihydroxy-3-methylpentanoate → H2O + (S)-3-Methyl-2-oxopentanoicacid  (cytoplasm)
   Genes: COBRAProtein104 [BMD_2497]

115. leucine dehydrogenase (bm00087), EC 1.4.1.9
   Ammonia + NADH + H+ + (S)-3-Methyl-2-oxopentanoicacid → NAD+ + H2O + L-Isoleucine  (cytoplasm)
   Genes: COBRAProtein106 [BMD_4428]

116. Branched chain amino acid:H+ symporter (Isoleucine) (Rt_bm01071)
   H+_e [extracellular] + L-Isoleucine_e [extracellular] ⇌ H+ [cytoplasm] + L-Isoleucine [cytoplasm]
   Genes: COBRAProtein946 [BMD_2938] and COBRAProtein947 [BMD_2939] and COBRAProtein948 [BMD_2940] and COBRAProtein949 [BMD_2941] and COBRAProtein950 [BMD_2942]

117. 3-methyl-2-oxobutanoate dehydrogenase (2-methylpropanoyl-transferring) (bm01192), EC 1.2.4.4
   (S)-3-Methyl-2-oxopentanoicacid + Thiamindiphosphate → CO2 + 2-Methyl-1-hydroxybutyl-ThPP  (cytoplasm)
   Genes: COBRAProtein1053 [BMD_4424] or COBRAProtein1054 [BMD_4425]

118. 3-methyl-2-oxobutanoate dehydrogenase (2-methylpropanoyl-transferring) (bm01193), EC 1.2.4.4
   EnzymeN6-(lipoyl)lysine + 2-Methyl-1-hydroxybutyl-ThPP → Thiamindiphosphate + [Dihydrolipoyllysine-residue(2-methylpropanoyl)transferase]S-(2-methylbutanoyl)dihydrolipoyllysine  (cytoplasm)
   Genes: COBRAProtein1053 [BMD_4424] or COBRAProtein1054 [BMD_4425]

119. dihydrolipoyllysine-residue acetyltransferase (bm01209), EC 2.3.1.168
   CoA + [Dihydrolipoyllysine-residue(2-methylpropanoyl)transferase]S-(2-methylbutanoyl)dihydrolipoyllysine → (S)-2-Methylbutanoyl-CoA + EnzymeN6-(dihydrolipoyl)lysine  (cytoplasm)
   Genes: COBRAProtein1063 [BMD_4423]

120. succinyl-CoA:enzyme N6-(dihydrolipoyl)lysine S-succinyltransferase (bm00289), EC 2.3.1.61
   Succinyl-CoA + EnzymeN6-(dihydrolipoyl)lysine → CoA + [Dihydrolipoyllysine-residuesuccinyltransferase]S-succinyldihydrolipoyllysine  (cytoplasm)
   Genes: COBRAProtein273 [BMD_2925]
   Evidence: PMID 2123031, 2450541, 15927046, 193830 Closed in the default model.

121. oxoglutarate dehydrogenase (succinyl-transferring) (bm00287), EC 1.2.4.2
   3-Carboxy-1-hydroxypropyl-ThPP + EnzymeN6-(lipoyl)lysine ⇌ [Dihydrolipoyllysine-residuesuccinyltransferase]S-succinyldihydrolipoyllysine + Thiamindiphosphate  (cytoplasm)
   Genes: COBRAProtein272 [BMD_2926]

122. oxoglutarate dehydrogenase (succinyl-transferring) (bm00288), EC 1.2.4.2
   2-Oxoglutarate + Thiamindiphosphate ⇌ CO2 + 3-Carboxy-1-hydroxypropyl-ThPP  (cytoplasm)
   Genes: COBRAProtein272 [BMD_2926]
   Evidence: PMID 1452037, 2123030, 15927046, 193830

123. adenylate kinase (bm00641), EC 2.7.4.3
   ADP + Thiamindiphosphate → AMP + Thiamintriphosphate  (cytoplasm)
   Genes: COBRAProtein525 [BMD_0155]

124. thiamine pyrophosphokinase (bm00643), EC 2.7.6.2
   ATP + Thiamindiphosphate → ADP + Thiamintriphosphate  (cytoplasm)
   Genes: COBRAProtein526 [BMD_4219]

125. thiamin diphosphate phosphohydrolase (bm00644), EC 3.6.1.0
   H2O + Thiamindiphosphate → H+ + Orthophosphate + Thiaminmonophosphate  (cytoplasm)
   Genes: COBRAProtein527 [BMD_4221]

126. thiamin monophosphate phosphohydrolase (bm00645), EC 3.1.3.1, 3.1.3.100
   H2O + Thiaminmonophosphate → Orthophosphate + Thiamine  (cytoplasm)
   Genes: COBRAProtein528 [BMD_1205] or COBRAProtein529 [BMD_1496] or COBRAProtein527 [BMD_4221]

127. thiaminase (transcriptional activator TenA) (bm00640), EC 3.5.99.2
   H2O + Thiamine → H+ + 4-Amino-5-hydroxymethyl-2-methylpyrimidine + 5-(2-Hydroxyethyl)-4-methylthiazole  (cytoplasm)
   Genes: COBRAProtein524 [BMD_2097] or COBRAProtein523 [BMD_0885]

128. hydroxymethylpyrimidine/phosphomethylpyrimidine kinase (bm00634), EC 2.7.1.49
   ATP + 4-Amino-5-hydroxymethyl-2-methylpyrimidine → H+ + ADP + 4-Amino-2-methyl-5-phosphomethylpyrimidine  (cytoplasm)
   Genes: COBRAProtein520 [BMD_0556]

129. hydroxymethylpyrimidine/phosphomethylpyrimidine kinase (bm00635), EC 2.7.4.7
   ATP + 4-Amino-2-methyl-5-phosphomethylpyrimidine → ADP + 2-Methyl-4-amino-5-hydroxymethylpyrimidinediphosphate  (cytoplasm)
   Genes: COBRAProtein520 [BMD_0556]

130. thiamine-phosphate pyrophosphorylase (bm00638), EC 2.5.1.3
   H+ + 2-Methyl-4-amino-5-hydroxymethylpyrimidinediphosphate + 4-Methyl-5-(2-phosphoethyl)-thiazole → Diphosphate + Thiaminmonophosphate  (cytoplasm)
   Genes: COBRAProtein522 [BMD_2116]

131. thiamine phosphate synthase (bm00639), EC 2.5.1.3
   2-Methyl-4-amino-5-hydroxymethylpyrimidinediphosphate + 2-(2-Carboxy-4-methylthiazol-5-yl)ethylphosphate → Diphosphate + CO2 + Thiaminmonophosphate  (cytoplasm)
   Genes: COBRAProtein522 [BMD_2116]

132. hydroxyethylthiazole kinase (bm00637), EC 2.7.1.50
   ATP + 5-(2-Hydroxyethyl)-4-methylthiazole → H+ + ADP + 4-Methyl-5-(2-phosphoethyl)-thiazole  (cytoplasm)
   Genes: COBRAProtein521 [BMD_2115]

133. thiamine pyrophosphokinase (bm00642), EC 2.7.6.2
   ATP + Thiamine → H+ + AMP + Thiamindiphosphate  (cytoplasm)
   Genes: COBRAProtein526 [BMD_4219]

134. pyruvate dehydrogenase (acetyl-transferring) (bm01186), EC 1.2.4.1
   Pyruvate + Thiamindiphosphate ⇌ CO2 + 2-(alpha-Hydroxyethyl)thiaminediphosphate  (cytoplasm)
   Genes: COBRAProtein1051 [BMD_1326] and COBRAProtein1052 [BMD_1327]

135. pyruvate dehydrogenase (acetyl-transferring) (bm01187), EC 1.2.4.1
   EnzymeN6-(lipoyl)lysine + 2-(alpha-Hydroxyethyl)thiaminediphosphate ⇌ Thiamindiphosphate + [Dihydrolipoyllysine-residueacetyltransferase]S-acetyldihydrolipoyllysine  (cytoplasm)
   Genes: COBRAProtein1051 [BMD_1326] or COBRAProtein1052 [BMD_1327]

136. dihydrolipoyllysine-residue acetyltransferase (bm01207), EC 2.3.1.12
   Acetyl-CoA + EnzymeN6-(dihydrolipoyl)lysine ⇌ CoA + [Dihydrolipoyllysine-residueacetyltransferase]S-acetyldihydrolipoyllysine  (cytoplasm)
   Genes: COBRAProtein1062 [BMD_1874] or COBRAProtein1061 [BMD_1328]

137. 3-methyl-2-oxobutanoate dehydrogenase (2-methylpropanoyl-transferring) (bm01190), EC 1.2.4.4
   2-Oxobutanoate + Thiamindiphosphate → CO2 + 2-(alpha-Hydroxypropyl)thiaminediphosphate  (cytoplasm)
   Genes: COBRAProtein1053 [BMD_4424] and COBRAProtein1054 [BMD_4425]

138. 3-methyl-2-oxobutanoate dehydrogenase (2-methylpropanoyl-transferring) (bm01191), EC 1.2.4.4
   EnzymeN6-(lipoyl)lysine + 2-(alpha-Hydroxypropyl)thiaminediphosphate → Thiamindiphosphate + EnzymeN6-(S-propyldihydrolipoyl)lysine  (cytoplasm)
   Genes: COBRAProtein1053 [BMD_4424] or COBRAProtein1054 [BMD_4425]

139. dihydrolipoyllysine-residue acetyltransferase (bm01211), EC 2.3.1.168
   CoA + EnzymeN6-(S-propyldihydrolipoyl)lysine → Propanoyl-CoA + EnzymeN6-(dihydrolipoyl)lysine  (cytoplasm)
   Genes: COBRAProtein1063 [BMD_4423]

140. enzyme N6-(dihydrolipoyl)lysine:NAD+ oxidoreductase (bm00290), EC 1.8.1.4
   NAD+ + EnzymeN6-(dihydrolipoyl)lysine ⇌ NADH + H+ + EnzymeN6-(lipoyl)lysine  (cytoplasm)
   Genes: COBRAProtein59 [BMD_4426] or COBRAProtein58 [BMD_1875] or COBRAProtein57 [BMD_1329]

141. oxoglutarate dehydrogenase (succinyl-transferring) (bm01189), EC 1.2.4.2
   EnzymeN6-(lipoyl)lysine + 2-Oxoadipate → CO2 + [Dihydrolipoyllysine-residuesuccinyltransferase]S-glutaryldihydrolipoyllysine  (cytoplasm)
   Genes: COBRAProtein272 [BMD_2926]

142. dihydrolipoyllysine-residue succinyltransferase (bm01215), EC 2.3.1.61
   EnzymeN6-(dihydrolipoyl)lysine + Glutaryl-CoA ⇌ CoA + [Dihydrolipoyllysine-residuesuccinyltransferase]S-glutaryldihydrolipoyllysine  (cytoplasm)
   Genes: COBRAProtein273 [BMD_2925]

143. 3-methyl-2-oxobutanoate dehydrogenase (2-methylpropanoyl-transferring) (bm01195), EC 1.2.4.4
   EnzymeN6-(lipoyl)lysine + 2-Methyl-1-hydroxypropyl-ThPP → Thiamindiphosphate + [Dihydrolipoyllysine-residue(2-methylpropanoyl)transferase]S-(2-methylpropanoyl)dihydrolipoyllysine  (cytoplasm)
   Genes: COBRAProtein1053 [BMD_4424] or COBRAProtein1054 [BMD_4425]

144. dihydrolipoyllysine-residue acetyltransferase (bm01208), EC 2.3.1.168
   CoA + [Dihydrolipoyllysine-residue(2-methylpropanoyl)transferase]S-(2-methylpropanoyl)dihydrolipoyllysine → Isobutyryl-CoA + EnzymeN6-(dihydrolipoyl)lysine  (cytoplasm)
   Genes: COBRAProtein1063 [BMD_4423]

145. acyl-CoA dehydrogenase (bm00103), EC 1.3.8.7
   O2 + 2 Isobutyryl-CoA → 2 H2O + 2 2-Methylprop-2-enoyl-CoA  (cytoplasm)
   Genes: COBRAProtein109 [BMD_2315]

146. enoyl-CoA hydratase (bm00104), EC 4.2.1.17
   H2O + 2-Methylprop-2-enoyl-CoA ⇌ (S)-3-Hydroxyisobutyryl-CoA  (cytoplasm)
   Genes: COBRAProtein110 [BMD_4718]
   Evidence: PMID 670223

147. 3-hydroxyisobutyryl-CoA hydrolase (bm00106), EC 3.1.2.4
   H2O + (S)-3-Hydroxyisobutyryl-CoA → H+ + CoA + 3-Hydroxy-2-methylpropanoate  (cytoplasm)

148. 3-hydroxyacyl-CoA dehydrogenase (bm00107), EC 1.1.1.35
   NAD+ + 3-Hydroxy-2-methylpropanoate ⇌ NADH + H+ + (S)-Methylmalonatesemialdehyde  (cytoplasm)
   Genes: COBRAProtein111 [BMD_4992]

149. aldehyde dehydrogenase (NAD+) (bm00098), EC 1.2.1.3
   NAD+ + H2O + (S)-Methylmalonatesemialdehyde → NADH + 2 H+ + Methylmalonate  (cytoplasm)
   Genes: COBRAProtein85 [BMD_3376] or COBRAProtein84 [BMD_2096] or COBRAProtein83 [BMD_1546]
   Evidence: PMID 6420390, 15927046

150. malonate-semialdehyde dehydrogenase (acetylating) / methylmalonate-semialdehyde dehydrogenase (bm00108), EC 1.2.1.27
   NAD+ + CoA + (S)-Methylmalonatesemialdehyde → NADH + CO2 + Propanoyl-CoA  (cytoplasm)
   Genes: COBRAProtein115 [BMD_4404] or COBRAProtein113 [BMD_0493] or COBRAProtein114 [BMD_1655]